One subsystem of Eubacterium saphenum ATCC 49989 (cgj-tang/MAMBO_MCMC_run), a genome-scale metabolic model of Eubacterium saphenum ATCC 49989: 10 reactions and 7 genes.
The model file names no subsystems; reactions are grouped by the subsystem or pathway that their identifiers have in BiGG, VMH, KEGG or MetaCyc, so a group may be only a fragment of its pathway.

reaction | equation | compartment | EC | gene rule | PMID
3-hydroxybutyryl-CoA dehydratase | 4-Hydroxybutyryl-CoA ⇌ 3-Butenoyl-CoA + H2O | cytosol | 4.2.1.55 | g.2572.peg.52 | -
Vinylacetyl-CoA delta3-delta2-isomerase | 3-Butenoyl-CoA ⇌ crotonoyl-CoA(4-) | cytosol | 5.3.3.3 | g.2572.peg.52 | -
acyl-CoA dehydrogenase (butanoyl-CoA) | crotonoyl-CoA(4-) + H+ + NADH → Butanoyl-CoA + NAD+ | cytosol | - | g.2572.peg.872 | -
butyrate---acetoacetate CoA-transferase | acetoacetate + Butanoyl-CoA ⇌ Acetoacetyl-CoA + butyrate | cytosol | 2.8.3.9 | g.2572.peg.120 | -
Acetyl-CoA:acetoacetyl-CoA transferase, reversible | Acetoacetyl-CoA + acetate ⇌ acetoacetate + Acetyl-CoA | cytosol | 2.8.3.8 | g.2572.peg.848 and Unknown | -
acetoacetyl-CoA reductase reversible | Acetoacetyl-CoA + H+ + NADPH → (S)-3-hydroxybutanoyl-CoA(4-) + NADP+ | cytosol | - | g.2572.peg.691 or g.2572.peg.691 | -
Butyryl-CoA:acetate CoA-transferase | acetate + Butanoyl-CoA → Acetyl-CoA + butyrate | cytosol | 2.8.3.8 | - | -
Conversion of crotonoyl-CoA to butyryl-CoA by Bcd-Etf complex | crotonoyl-CoA(4-) + Oxidized ferredoxin + 2 H+ + 2 NADH ⇌ Butanoyl-CoA + Reduced ferredoxin + 2 NAD+ | cytosol | - | - | -
Ferredoxin:NAD oxidoreductase, generating a proton motive force | Reduced ferredoxin [cytosol] + NAD+ [cytosol] ⇌ Oxidized ferredoxin [cytosol] + H+ [extracellular] + NADH [cytosol] | several | 1.18.1.3 | - | -
4-Hydroxybutanoate:NAD+ oxidoreductase | 4-Hydroxybutanoate + NAD+ ⇌ H+ + NADH + Succinic semialdehyde | cytosol | 1.1.1.61 | g.2572.peg.933 | -

Genes: g.2572.peg.52, g.2572.peg.933, g.2572.peg.848, Unknown, g.2572.peg.872, g.2572.peg.120, g.2572.peg.691

Subsystem: Butanoate metabolism